Organism: Saccharomyces cerevisiae S288C

## Reactions catalysed
CL(14:1(9Z)/18:0/18:0/20:0) + Water => Myristoleic acid + MLCL(0:0/18:0/18:0/20:0)
CL(14:1(9Z)/18:0/18:0/20:1(11Z)) + Water => Myristoleic acid + MLCL(0:0/18:0/18:0/20:1(11Z))
CL(14:1(9Z)/18:0/18:0/20:1(13Z)) + Water => Myristoleic acid + MLCL(0:0/18:0/18:0/20:1(13Z))
CL(14:1(9Z)/18:0/18:0/22:0) + Water => Myristoleic acid + MLCL(0:0/18:0/18:0/22:0)
CL(14:1(9Z)/18:0/18:0/22:1(11Z)) + Water => Myristoleic acid + MLCL(0:0/18:0/18:0/22:1(11Z))
CL(14:1(9Z)/18:0/18:0/22:1(9Z)) + Water => Myristoleic acid + MLCL(0:0/18:0/18:0/22:1(9Z))
CL(14:1(9Z)/18:0/18:1(11Z)/18:1(11Z)) + Water => Myristoleic acid + MLCL(0:0/18:0/18:1(11Z)/18:1(11Z))
CL(14:1(9Z)/18:0/18:1(11Z)/18:1(9Z)) + Water => Myristoleic acid + MLCL(0:0/18:0/18:1(11Z)/18:1(9Z))
CL(14:1(9Z)/18:0/18:1(11Z)/20:0) + Water => Myristoleic acid + MLCL(0:0/18:0/18:1(11Z)/20:0)
CL(14:1(9Z)/18:0/18:1(11Z)/20:1(11Z)) + Water => Myristoleic acid + MLCL(0:0/18:0/18:1(11Z)/20:1(11Z))
CL(14:1(9Z)/18:0/18:1(11Z)/20:1(13Z)) + Water => Myristoleic acid + MLCL(0:0/18:0/18:1(11Z)/20:1(13Z))
CL(14:1(9Z)/18:0/18:1(11Z)/22:0) + Water => Myristoleic acid + MLCL(0:0/18:0/18:1(11Z)/22:0)
CL(14:1(9Z)/18:0/18:1(11Z)/22:1(11Z)) + Water => Myristoleic acid + MLCL(0:0/18:0/18:1(11Z)/22:1(11Z))
CL(14:1(9Z)/18:0/18:1(11Z)/22:1(9Z)) + Water => Myristoleic acid + MLCL(0:0/18:0/18:1(11Z)/22:1(9Z))
CL(14:1(9Z)/18:0/18:1(9Z)/18:1(11Z)) + Water => Myristoleic acid + MLCL(0:0/18:0/18:1(9Z)/18:1(11Z))
CL(14:1(9Z)/18:0/18:1(9Z)/18:1(9Z)) + Water => Myristoleic acid + MLCL(0:0/18:0/18:1(9Z)/18:1(9Z))
CL(14:1(9Z)/18:0/18:1(9Z)/20:0) + Water => Myristoleic acid + MLCL(0:0/18:0/18:1(9Z)/20:0)
CL(14:1(9Z)/18:0/18:1(9Z)/20:1(11Z)) + Water => Myristoleic acid + MLCL(0:0/18:0/18:1(9Z)/20:1(11Z))
CL(14:1(9Z)/18:0/18:1(9Z)/20:1(13Z)) + Water => Myristoleic acid + MLCL(0:0/18:0/18:1(9Z)/20:1(13Z))
CL(14:1(9Z)/18:0/18:1(9Z)/22:0) + Water => Myristoleic acid + MLCL(0:0/18:0/18:1(9Z)/22:0)
CL(14:1(9Z)/18:0/18:1(9Z)/22:1(11Z)) + Water => Myristoleic acid + MLCL(0:0/18:0/18:1(9Z)/22:1(11Z))
CL(14:1(9Z)/18:0/18:1(9Z)/22:1(9Z)) + Water => Myristoleic acid + MLCL(0:0/18:0/18:1(9Z)/22:1(9Z))
CL(14:1(9Z)/18:0/20:0/20:0) + Water => Myristoleic acid + MLCL(0:0/18:0/20:0/20:0)
CL(14:1(9Z)/18:0/20:0/20:1(11Z)) + Water => Myristoleic acid + MLCL(0:0/18:0/20:0/20:1(11Z))
CL(14:1(9Z)/18:0/20:0/20:1(13Z)) + Water => Myristoleic acid + MLCL(0:0/18:0/20:0/20:1(13Z))
CL(14:1(9Z)/18:0/20:1(11Z)/20:1(11Z)) + Water => Myristoleic acid + MLCL(0:0/18:0/20:1(11Z)/20:1(11Z))
CL(14:1(9Z)/18:0/20:1(11Z)/20:1(13Z)) + Water => Myristoleic acid + MLCL(0:0/18:0/20:1(11Z)/20:1(13Z))
CL(14:1(9Z)/18:0/20:1(13Z)/20:1(11Z)) + Water => Myristoleic acid + MLCL(0:0/18:0/20:1(13Z)/20:1(11Z))
CL(14:1(9Z)/18:0/20:1(13Z)/20:1(13Z)) + Water => Myristoleic acid + MLCL(0:0/18:0/20:1(13Z)/20:1(13Z))
CL(14:1(9Z)/18:1(11Z)/14:1(11Z)/18:1(11Z)) + Water => Myristoleic acid + MLCL(0:0/18:1(11Z)/14:1(11Z)/18:1(11Z))
CL(14:1(9Z)/18:1(11Z)/14:1(11Z)/18:1(9Z)) + Water => Myristoleic acid + MLCL(0:0/18:1(11Z)/14:1(11Z)/18:1(9Z))
CL(14:1(9Z)/18:1(11Z)/14:1(9Z)/18:1(11Z)) + Water => Myristoleic acid + MLCL(0:0/18:1(11Z)/14:1(9Z)/18:1(11Z))
CL(14:1(9Z)/18:1(11Z)/14:1(9Z)/18:1(9Z)) + Water => Myristoleic acid + MLCL(0:0/18:1(11Z)/14:1(9Z)/18:1(9Z))
CL(14:1(9Z)/18:1(11Z)/18:1(11Z)/18:1(11Z)) + Water => Myristoleic acid + MLCL(0:0/18:1(11Z)/18:1(11Z)/18:1(11Z))
CL(14:1(9Z)/18:1(11Z)/18:1(11Z)/18:1(9Z)) + Water => Myristoleic acid + MLCL(0:0/18:1(11Z)/18:1(11Z)/18:1(9Z))
CL(14:1(9Z)/18:1(11Z)/18:1(11Z)/20:0) + Water => Myristoleic acid + MLCL(0:0/18:1(11Z)/18:1(11Z)/20:0)
CL(14:1(9Z)/18:1(11Z)/18:1(11Z)/20:1(11Z)) + Water => Myristoleic acid + MLCL(0:0/18:1(11Z)/18:1(11Z)/20:1(11Z))
CL(14:1(9Z)/18:1(11Z)/18:1(11Z)/20:1(13Z)) + Water => Myristoleic acid + MLCL(0:0/18:1(11Z)/18:1(11Z)/20:1(13Z))
CL(14:1(9Z)/18:1(11Z)/18:1(11Z)/22:0) + Water => Myristoleic acid + MLCL(0:0/18:1(11Z)/18:1(11Z)/22:0)
CL(14:1(9Z)/18:1(11Z)/18:1(11Z)/22:1(11Z)) + Water => Myristoleic acid + MLCL(0:0/18:1(11Z)/18:1(11Z)/22:1(11Z))
CL(14:1(9Z)/18:1(11Z)/18:1(11Z)/22:1(9Z)) + Water => Myristoleic acid + MLCL(0:0/18:1(11Z)/18:1(11Z)/22:1(9Z))
CL(14:1(9Z)/18:1(11Z)/18:1(9Z)/18:1(11Z)) + Water => Myristoleic acid + MLCL(0:0/18:1(11Z)/18:1(9Z)/18:1(11Z))
CL(14:1(9Z)/18:1(11Z)/18:1(9Z)/18:1(9Z)) + Water => Myristoleic acid + MLCL(0:0/18:1(11Z)/18:1(9Z)/18:1(9Z))
CL(14:1(9Z)/18:1(11Z)/18:1(9Z)/20:0) + Water => Myristoleic acid + MLCL(0:0/18:1(11Z)/18:1(9Z)/20:0)
CL(14:1(9Z)/18:1(11Z)/18:1(9Z)/20:1(11Z)) + Water => Myristoleic acid + MLCL(0:0/18:1(11Z)/18:1(9Z)/20:1(11Z))
CL(14:1(9Z)/18:1(11Z)/18:1(9Z)/20:1(13Z)) + Water => Myristoleic acid + MLCL(0:0/18:1(11Z)/18:1(9Z)/20:1(13Z))
CL(14:1(9Z)/18:1(11Z)/18:1(9Z)/22:0) + Water => Myristoleic acid + MLCL(0:0/18:1(11Z)/18:1(9Z)/22:0)
CL(14:1(9Z)/18:1(11Z)/18:1(9Z)/22:1(11Z)) + Water => Myristoleic acid + MLCL(0:0/18:1(11Z)/18:1(9Z)/22:1(11Z))
CL(14:1(9Z)/18:1(11Z)/18:1(9Z)/22:1(9Z)) + Water => Myristoleic acid + MLCL(0:0/18:1(11Z)/18:1(9Z)/22:1(9Z))
CL(14:1(9Z)/18:1(11Z)/20:0/20:0) + Water => Myristoleic acid + MLCL(0:0/18:1(11Z)/20:0/20:0)
CL(14:1(9Z)/18:1(11Z)/20:0/20:1(11Z)) + Water => Myristoleic acid + MLCL(0:0/18:1(11Z)/20:0/20:1(11Z))
CL(14:1(9Z)/18:1(11Z)/20:0/20:1(13Z)) + Water => Myristoleic acid + MLCL(0:0/18:1(11Z)/20:0/20:1(13Z))
CL(14:1(9Z)/18:1(11Z)/20:1(11Z)/20:1(11Z)) + Water => Myristoleic acid + MLCL(0:0/18:1(11Z)/20:1(11Z)/20:1(11Z))
CL(14:1(9Z)/18:1(11Z)/20:1(11Z)/20:1(13Z)) + Water => Myristoleic acid + MLCL(0:0/18:1(11Z)/20:1(11Z)/20:1(13Z))
CL(14:1(9Z)/18:1(11Z)/20:1(13Z)/20:1(11Z)) + Water => Myristoleic acid + MLCL(0:0/18:1(11Z)/20:1(13Z)/20:1(11Z))
CL(14:1(9Z)/18:1(11Z)/20:1(13Z)/20:1(13Z)) + Water => Myristoleic acid + MLCL(0:0/18:1(11Z)/20:1(13Z)/20:1(13Z))
CL(14:1(9Z)/18:1(9Z)/14:1(11Z)/18:1(11Z)) + Water => Myristoleic acid + MLCL(0:0/18:1(9Z)/14:1(11Z)/18:1(11Z))
CL(14:1(9Z)/18:1(9Z)/14:1(11Z)/18:1(9Z)) + Water => Myristoleic acid + MLCL(0:0/18:1(9Z)/14:1(11Z)/18:1(9Z))
CL(14:1(9Z)/18:1(9Z)/14:1(9Z)/18:1(11Z)) + Water => Myristoleic acid + MLCL(0:0/18:1(9Z)/14:1(9Z)/18:1(11Z))
CL(14:1(9Z)/18:1(9Z)/14:1(9Z)/18:1(9Z)) + Water => Myristoleic acid + MLCL(0:0/18:1(9Z)/14:1(9Z)/18:1(9Z))
CL(14:1(9Z)/18:1(9Z)/18:1(11Z)/18:1(11Z)) + Water => Myristoleic acid + MLCL(0:0/18:1(9Z)/18:1(11Z)/18:1(11Z))
CL(14:1(9Z)/18:1(9Z)/18:1(11Z)/18:1(9Z)) + Water => Myristoleic acid + MLCL(0:0/18:1(9Z)/18:1(11Z)/18:1(9Z))
CL(14:1(9Z)/18:1(9Z)/18:1(11Z)/20:0) + Water => Myristoleic acid + MLCL(0:0/18:1(9Z)/18:1(11Z)/20:0)
CL(14:1(9Z)/18:1(9Z)/18:1(11Z)/20:1(11Z)) + Water => Myristoleic acid + MLCL(0:0/18:1(9Z)/18:1(11Z)/20:1(11Z))
CL(14:1(9Z)/18:1(9Z)/18:1(11Z)/20:1(13Z)) + Water => Myristoleic acid + MLCL(0:0/18:1(9Z)/18:1(11Z)/20:1(13Z))
CL(14:1(9Z)/18:1(9Z)/18:1(11Z)/22:0) + Water => Myristoleic acid + MLCL(0:0/18:1(9Z)/18:1(11Z)/22:0)
CL(14:1(9Z)/18:1(9Z)/18:1(11Z)/22:1(11Z)) + Water => Myristoleic acid + MLCL(0:0/18:1(9Z)/18:1(11Z)/22:1(11Z))
CL(14:1(9Z)/18:1(9Z)/18:1(11Z)/22:1(9Z)) + Water => Myristoleic acid + MLCL(0:0/18:1(9Z)/18:1(11Z)/22:1(9Z))
CL(14:1(9Z)/18:1(9Z)/18:1(9Z)/18:1(11Z)) + Water => Myristoleic acid + MLCL(0:0/18:1(9Z)/18:1(9Z)/18:1(11Z))
CL(14:1(9Z)/18:1(9Z)/18:1(9Z)/18:1(9Z)) + Water => Myristoleic acid + MLCL(0:0/18:1(9Z)/18:1(9Z)/18:1(9Z))
CL(14:1(9Z)/18:1(9Z)/18:1(9Z)/20:0) + Water => Myristoleic acid + MLCL(0:0/18:1(9Z)/18:1(9Z)/20:0)
CL(14:1(9Z)/18:1(9Z)/18:1(9Z)/20:1(11Z)) + Water => Myristoleic acid + MLCL(0:0/18:1(9Z)/18:1(9Z)/20:1(11Z))
CL(14:1(9Z)/18:1(9Z)/18:1(9Z)/20:1(13Z)) + Water => Myristoleic acid + MLCL(0:0/18:1(9Z)/18:1(9Z)/20:1(13Z))
CL(14:1(9Z)/18:1(9Z)/18:1(9Z)/22:0) + Water => Myristoleic acid + MLCL(0:0/18:1(9Z)/18:1(9Z)/22:0)
CL(14:1(9Z)/18:1(9Z)/18:1(9Z)/22:1(11Z)) + Water => Myristoleic acid + MLCL(0:0/18:1(9Z)/18:1(9Z)/22:1(11Z))
CL(14:1(9Z)/18:1(9Z)/18:1(9Z)/22:1(9Z)) + Water => Myristoleic acid + MLCL(0:0/18:1(9Z)/18:1(9Z)/22:1(9Z))
CL(14:1(9Z)/18:1(9Z)/20:0/20:0) + Water => Myristoleic acid + MLCL(0:0/18:1(9Z)/20:0/20:0)
CL(14:1(9Z)/18:1(9Z)/20:0/20:1(11Z)) + Water => Myristoleic acid + MLCL(0:0/18:1(9Z)/20:0/20:1(11Z))
CL(14:1(9Z)/18:1(9Z)/20:0/20:1(13Z)) + Water => Myristoleic acid + MLCL(0:0/18:1(9Z)/20:0/20:1(13Z))
CL(14:1(9Z)/18:1(9Z)/20:1(11Z)/20:1(11Z)) + Water => Myristoleic acid + MLCL(0:0/18:1(9Z)/20:1(11Z)/20:1(11Z))
CL(14:1(9Z)/18:1(9Z)/20:1(11Z)/20:1(13Z)) + Water => Myristoleic acid + MLCL(0:0/18:1(9Z)/20:1(11Z)/20:1(13Z))
CL(14:1(9Z)/18:1(9Z)/20:1(13Z)/20:1(11Z)) + Water => Myristoleic acid + MLCL(0:0/18:1(9Z)/20:1(13Z)/20:1(11Z))
CL(14:1(9Z)/18:1(9Z)/20:1(13Z)/20:1(13Z)) + Water => Myristoleic acid + MLCL(0:0/18:1(9Z)/20:1(13Z)/20:1(13Z))
CL(14:1(9Z)/20:0/14:1(11Z)/20:0) + Water => Myristoleic acid + MLCL(0:0/20:0/14:1(11Z)/20:0)
CL(14:1(9Z)/20:0/14:1(9Z)/20:0) + Water => Myristoleic acid + MLCL(0:0/20:0/14:1(9Z)/20:0)
CL(14:1(9Z)/20:1(11Z)/14:1(11Z)/20:1(11Z)) + Water => Myristoleic acid + MLCL(0:0/20:1(11Z)/14:1(11Z)/20:1(11Z))
CL(14:1(9Z)/20:1(11Z)/14:1(11Z)/20:1(13Z)) + Water => Myristoleic acid + MLCL(0:0/20:1(11Z)/14:1(11Z)/20:1(13Z))
CL(14:1(9Z)/20:1(11Z)/14:1(9Z)/20:1(11Z)) + Water => Myristoleic acid + MLCL(0:0/20:1(11Z)/14:1(9Z)/20:1(11Z))
CL(14:1(9Z)/20:1(11Z)/14:1(9Z)/20:1(13Z)) + Water => Myristoleic acid + MLCL(0:0/20:1(11Z)/14:1(9Z)/20:1(13Z))
CL(14:1(9Z)/20:1(13Z)/14:1(11Z)/20:1(11Z)) + Water => Myristoleic acid + MLCL(0:0/20:1(13Z)/14:1(11Z)/20:1(11Z))
CL(14:1(9Z)/20:1(13Z)/14:1(11Z)/20:1(13Z)) + Water => Myristoleic acid + MLCL(0:0/20:1(13Z)/14:1(11Z)/20:1(13Z))
CL(14:1(9Z)/20:1(13Z)/14:1(9Z)/20:1(11Z)) + Water => Myristoleic acid + MLCL(0:0/20:1(13Z)/14:1(9Z)/20:1(11Z))
CL(14:1(9Z)/20:1(13Z)/14:1(9Z)/20:1(13Z)) + Water => Myristoleic acid + MLCL(0:0/20:1(13Z)/14:1(9Z)/20:1(13Z))
CL(14:1(9Z)/22:0/14:1(11Z)/22:0) + Water => Myristoleic acid + MLCL(0:0/22:0/14:1(11Z)/22:0)
CL(14:1(9Z)/22:0/14:1(9Z)/22:0) + Water => Myristoleic acid + MLCL(0:0/22:0/14:1(9Z)/22:0)
CL(14:1(9Z)/22:1(11Z)/14:1(11Z)/22:1(11Z)) + Water => Myristoleic acid + MLCL(0:0/22:1(11Z)/14:1(11Z)/22:1(11Z))
CL(14:1(9Z)/22:1(11Z)/14:1(11Z)/22:1(9Z)) + Water => Myristoleic acid + MLCL(0:0/22:1(11Z)/14:1(11Z)/22:1(9Z))
CL(14:1(9Z)/22:1(11Z)/14:1(9Z)/22:1(11Z)) + Water => Myristoleic acid + MLCL(0:0/22:1(11Z)/14:1(9Z)/22:1(11Z))
CL(14:1(9Z)/22:1(11Z)/14:1(9Z)/22:1(9Z)) + Water => Myristoleic acid + MLCL(0:0/22:1(11Z)/14:1(9Z)/22:1(9Z))
CL(14:1(9Z)/22:1(9Z)/14:1(11Z)/22:1(11Z)) + Water => Myristoleic acid + MLCL(0:0/22:1(9Z)/14:1(11Z)/22:1(11Z))
CL(14:1(9Z)/22:1(9Z)/14:1(11Z)/22:1(9Z)) + Water => Myristoleic acid + MLCL(0:0/22:1(9Z)/14:1(11Z)/22:1(9Z))
CL(14:1(9Z)/22:1(9Z)/14:1(9Z)/22:1(11Z)) + Water => Myristoleic acid + MLCL(0:0/22:1(9Z)/14:1(9Z)/22:1(11Z))
CL(14:1(9Z)/22:1(9Z)/14:1(9Z)/22:1(9Z)) + Water => Myristoleic acid + MLCL(0:0/22:1(9Z)/14:1(9Z)/22:1(9Z))
CL(15:0/15:0/15:0/15:0) + Water => Pentadecanoic acid + MLCL(0:0/15:0/15:0/15:0)
CL(15:0/15:0/15:0/15:1(11Z)) + Water => Pentadecanoic acid + MLCL(0:0/15:0/15:0/15:1(11Z))
CL(15:0/15:0/15:0/15:1(9Z)) + Water => Pentadecanoic acid + MLCL(0:0/15:0/15:0/15:1(9Z))
CL(15:0/15:0/15:0/23:1(11Z)) + Water => Pentadecanoic acid + MLCL(0:0/15:0/15:0/23:1(11Z))
CL(15:0/15:0/15:0/23:1(9Z)) + Water => Pentadecanoic acid + MLCL(0:0/15:0/15:0/23:1(9Z))
CL(15:0/15:0/15:0/25:0) + Water => Pentadecanoic acid + MLCL(0:0/15:0/15:0/25:0)
CL(15:0/15:0/15:0/25:1(11Z)) + Water => Pentadecanoic acid + MLCL(0:0/15:0/15:0/25:1(11Z))
CL(15:0/15:0/15:0/25:1(9Z)) + Water => Pentadecanoic acid + MLCL(0:0/15:0/15:0/25:1(9Z))
CL(15:0/15:0/15:0/27:0) + Water => Pentadecanoic acid + MLCL(0:0/15:0/15:0/27:0)
CL(15:0/15:0/15:0/27:1(11Z)) + Water => Pentadecanoic acid + MLCL(0:0/15:0/15:0/27:1(11Z))
CL(15:0/15:0/15:0/27:1(9Z)) + Water => Pentadecanoic acid + MLCL(0:0/15:0/15:0/27:1(9Z))
CL(15:0/15:0/15:1(11Z)/23:1(11Z)) + Water => Pentadecanoic acid + MLCL(0:0/15:0/15:1(11Z)/23:1(11Z))
CL(15:0/15:0/15:1(11Z)/23:1(9Z)) + Water => Pentadecanoic acid + MLCL(0:0/15:0/15:1(11Z)/23:1(9Z))
CL(15:0/15:0/15:1(11Z)/25:0) + Water => Pentadecanoic acid + MLCL(0:0/15:0/15:1(11Z)/25:0)
CL(15:0/15:0/15:1(11Z)/25:1(11Z)) + Water => Pentadecanoic acid + MLCL(0:0/15:0/15:1(11Z)/25:1(11Z))
CL(15:0/15:0/15:1(11Z)/25:1(9Z)) + Water => Pentadecanoic acid + MLCL(0:0/15:0/15:1(11Z)/25:1(9Z))
CL(15:0/15:0/15:1(11Z)/27:0) + Water => Pentadecanoic acid + MLCL(0:0/15:0/15:1(11Z)/27:0)
CL(15:0/15:0/15:1(11Z)/27:1(11Z)) + Water => Pentadecanoic acid + MLCL(0:0/15:0/15:1(11Z)/27:1(11Z))
CL(15:0/15:0/15:1(11Z)/27:1(9Z)) + Water => Pentadecanoic acid + MLCL(0:0/15:0/15:1(11Z)/27:1(9Z))
CL(15:0/15:0/15:1(9Z)/23:1(11Z)) + Water => Pentadecanoic acid + MLCL(0:0/15:0/15:1(9Z)/23:1(11Z))
CL(15:0/15:0/15:1(9Z)/23:1(9Z)) + Water => Pentadecanoic acid + MLCL(0:0/15:0/15:1(9Z)/23:1(9Z))
CL(15:0/15:0/15:1(9Z)/25:0) + Water => Pentadecanoic acid + MLCL(0:0/15:0/15:1(9Z)/25:0)
CL(15:0/15:0/15:1(9Z)/25:1(11Z)) + Water => Pentadecanoic acid + MLCL(0:0/15:0/15:1(9Z)/25:1(11Z))
CL(15:0/15:0/15:1(9Z)/25:1(9Z)) + Water => Pentadecanoic acid + MLCL(0:0/15:0/15:1(9Z)/25:1(9Z))
CL(15:0/15:0/15:1(9Z)/27:0) + Water => Pentadecanoic acid + MLCL(0:0/15:0/15:1(9Z)/27:0)
CL(15:0/15:0/15:1(9Z)/27:1(11Z)) + Water => Pentadecanoic acid + MLCL(0:0/15:0/15:1(9Z)/27:1(11Z))
CL(15:0/15:0/15:1(9Z)/27:1(9Z)) + Water => Pentadecanoic acid + MLCL(0:0/15:0/15:1(9Z)/27:1(9Z))
CL(15:0/15:0/16:0/16:1(11Z)) + Water => Pentadecanoic acid + MLCL(0:0/15:0/16:0/16:1(11Z))
CL(15:0/15:0/16:0/16:1(9Z)) + Water => Pentadecanoic acid + MLCL(0:0/15:0/16:0/16:1(9Z))
CL(15:0/15:0/16:0/18:0) + Water => Pentadecanoic acid + MLCL(0:0/15:0/16:0/18:0)
CL(15:0/15:0/16:0/18:1(11Z)) + Water => Pentadecanoic acid + MLCL(0:0/15:0/16:0/18:1(11Z))
CL(15:0/15:0/16:0/18:1(9Z)) + Water => Pentadecanoic acid + MLCL(0:0/15:0/16:0/18:1(9Z))
CL(15:0/15:0/16:0/20:0) + Water => Pentadecanoic acid + MLCL(0:0/15:0/16:0/20:0)
CL(15:0/15:0/16:0/20:1(11Z)) + Water => Pentadecanoic acid + MLCL(0:0/15:0/16:0/20:1(11Z))
CL(15:0/15:0/16:0/20:1(13Z)) + Water => Pentadecanoic acid + MLCL(0:0/15:0/16:0/20:1(13Z))
CL(15:0/15:0/16:0/22:0) + Water => Pentadecanoic acid + MLCL(0:0/15:0/16:0/22:0)
CL(15:0/15:0/16:0/22:1(11Z)) + Water => Pentadecanoic acid + MLCL(0:0/15:0/16:0/22:1(11Z))
CL(15:0/15:0/16:0/22:1(9Z)) + Water => Pentadecanoic acid + MLCL(0:0/15:0/16:0/22:1(9Z))
CL(15:0/15:0/16:0/24:0) + Water => Pentadecanoic acid + MLCL(0:0/15:0/16:0/24:0)
CL(15:0/15:0/16:0/24:1(11Z)) + Water => Pentadecanoic acid + MLCL(0:0/15:0/16:0/24:1(11Z))
CL(15:0/15:0/16:0/24:1(9Z)) + Water => Pentadecanoic acid + MLCL(0:0/15:0/16:0/24:1(9Z))
CL(15:0/15:0/16:0/26:0) + Water => Pentadecanoic acid + MLCL(0:0/15:0/16:0/26:0)
CL(15:0/15:0/16:0/26:1(11Z)) + Water => Pentadecanoic acid + MLCL(0:0/15:0/16:0/26:1(11Z))
CL(15:0/15:0/16:0/26:1(9Z)) + Water => Pentadecanoic acid + MLCL(0:0/15:0/16:0/26:1(9Z))
CL(15:0/15:0/16:1(11Z)/18:0) + Water => Pentadecanoic acid + MLCL(0:0/15:0/16:1(11Z)/18:0)
CL(15:0/15:0/16:1(11Z)/18:1(11Z)) + Water => Pentadecanoic acid + MLCL(0:0/15:0/16:1(11Z)/18:1(11Z))
CL(15:0/15:0/16:1(11Z)/18:1(9Z)) + Water => Pentadecanoic acid + MLCL(0:0/15:0/16:1(11Z)/18:1(9Z))
CL(15:0/15:0/16:1(11Z)/20:0) + Water => Pentadecanoic acid + MLCL(0:0/15:0/16:1(11Z)/20:0)
CL(15:0/15:0/16:1(11Z)/20:1(11Z)) + Water => Pentadecanoic acid + MLCL(0:0/15:0/16:1(11Z)/20:1(11Z))
CL(15:0/15:0/16:1(11Z)/20:1(13Z)) + Water => Pentadecanoic acid + MLCL(0:0/15:0/16:1(11Z)/20:1(13Z))
CL(15:0/15:0/16:1(11Z)/22:0) + Water => Pentadecanoic acid + MLCL(0:0/15:0/16:1(11Z)/22:0)
CL(15:0/15:0/16:1(11Z)/22:1(11Z)) + Water => Pentadecanoic acid + MLCL(0:0/15:0/16:1(11Z)/22:1(11Z))
CL(15:0/15:0/16:1(11Z)/22:1(9Z)) + Water => Pentadecanoic acid + MLCL(0:0/15:0/16:1(11Z)/22:1(9Z))
CL(15:0/15:0/16:1(11Z)/24:0) + Water => Pentadecanoic acid + MLCL(0:0/15:0/16:1(11Z)/24:0)
CL(15:0/15:0/16:1(11Z)/24:1(11Z)) + Water => Pentadecanoic acid + MLCL(0:0/15:0/16:1(11Z)/24:1(11Z))
CL(15:0/15:0/16:1(11Z)/24:1(9Z)) + Water => Pentadecanoic acid + MLCL(0:0/15:0/16:1(11Z)/24:1(9Z))
CL(15:0/15:0/16:1(11Z)/26:0) + Water => Pentadecanoic acid + MLCL(0:0/15:0/16:1(11Z)/26:0)
CL(15:0/15:0/16:1(11Z)/26:1(11Z)) + Water => Pentadecanoic acid + MLCL(0:0/15:0/16:1(11Z)/26:1(11Z))
CL(15:0/15:0/16:1(11Z)/26:1(9Z)) + Water => Pentadecanoic acid + MLCL(0:0/15:0/16:1(11Z)/26:1(9Z))
CL(15:0/15:0/16:1(9Z)/18:0) + Water => Pentadecanoic acid + MLCL(0:0/15:0/16:1(9Z)/18:0)
CL(15:0/15:0/16:1(9Z)/18:1(11Z)) + Water => Pentadecanoic acid + MLCL(0:0/15:0/16:1(9Z)/18:1(11Z))
CL(15:0/15:0/16:1(9Z)/18:1(9Z)) + Water => Pentadecanoic acid + MLCL(0:0/15:0/16:1(9Z)/18:1(9Z))
CL(15:0/15:0/16:1(9Z)/20:0) + Water => Pentadecanoic acid + MLCL(0:0/15:0/16:1(9Z)/20:0)
CL(15:0/15:0/16:1(9Z)/20:1(11Z)) + Water => Pentadecanoic acid + MLCL(0:0/15:0/16:1(9Z)/20:1(11Z))
CL(15:0/15:0/16:1(9Z)/20:1(13Z)) + Water => Pentadecanoic acid + MLCL(0:0/15:0/16:1(9Z)/20:1(13Z))
CL(15:0/15:0/16:1(9Z)/22:0) + Water => Pentadecanoic acid + MLCL(0:0/15:0/16:1(9Z)/22:0)
CL(15:0/15:0/16:1(9Z)/22:1(11Z)) + Water => Pentadecanoic acid + MLCL(0:0/15:0/16:1(9Z)/22:1(11Z))
CL(15:0/15:0/16:1(9Z)/22:1(9Z)) + Water => Pentadecanoic acid + MLCL(0:0/15:0/16:1(9Z)/22:1(9Z))
CL(15:0/15:0/16:1(9Z)/24:0) + Water => Pentadecanoic acid + MLCL(0:0/15:0/16:1(9Z)/24:0)
CL(15:0/15:0/16:1(9Z)/24:1(11Z)) + Water => Pentadecanoic acid + MLCL(0:0/15:0/16:1(9Z)/24:1(11Z))
CL(15:0/15:0/16:1(9Z)/24:1(9Z)) + Water => Pentadecanoic acid + MLCL(0:0/15:0/16:1(9Z)/24:1(9Z))
CL(15:0/15:0/16:1(9Z)/26:0) + Water => Pentadecanoic acid + MLCL(0:0/15:0/16:1(9Z)/26:0)
CL(15:0/15:0/16:1(9Z)/26:1(11Z)) + Water => Pentadecanoic acid + MLCL(0:0/15:0/16:1(9Z)/26:1(11Z))
CL(15:0/15:0/16:1(9Z)/26:1(9Z)) + Water => Pentadecanoic acid + MLCL(0:0/15:0/16:1(9Z)/26:1(9Z))
CL(15:0/15:0/18:0/18:1(11Z)) + Water => Pentadecanoic acid + MLCL(0:0/15:0/18:0/18:1(11Z))
CL(15:0/15:0/18:0/18:1(9Z)) + Water => Pentadecanoic acid + MLCL(0:0/15:0/18:0/18:1(9Z))
CL(15:0/15:0/18:0/20:0) + Water => Pentadecanoic acid + MLCL(0:0/15:0/18:0/20:0)
CL(15:0/15:0/18:0/20:1(11Z)) + Water => Pentadecanoic acid + MLCL(0:0/15:0/18:0/20:1(11Z))
CL(15:0/15:0/18:0/20:1(13Z)) + Water => Pentadecanoic acid + MLCL(0:0/15:0/18:0/20:1(13Z))
CL(15:0/15:0/18:0/22:0) + Water => Pentadecanoic acid + MLCL(0:0/15:0/18:0/22:0)
CL(15:0/15:0/18:0/22:1(11Z)) + Water => Pentadecanoic acid + MLCL(0:0/15:0/18:0/22:1(11Z))
CL(15:0/15:0/18:0/22:1(9Z)) + Water => Pentadecanoic acid + MLCL(0:0/15:0/18:0/22:1(9Z))
CL(15:0/15:0/18:0/24:0) + Water => Pentadecanoic acid + MLCL(0:0/15:0/18:0/24:0)
CL(15:0/15:0/18:0/24:1(11Z)) + Water => Pentadecanoic acid + MLCL(0:0/15:0/18:0/24:1(11Z))
CL(15:0/15:0/18:0/24:1(9Z)) + Water => Pentadecanoic acid + MLCL(0:0/15:0/18:0/24:1(9Z))
CL(15:0/15:0/18:1(11Z)/20:0) + Water => Pentadecanoic acid + MLCL(0:0/15:0/18:1(11Z)/20:0)
CL(15:0/15:0/18:1(11Z)/20:1(11Z)) + Water => Pentadecanoic acid + MLCL(0:0/15:0/18:1(11Z)/20:1(11Z))
CL(15:0/15:0/18:1(11Z)/20:1(13Z)) + Water => Pentadecanoic acid + MLCL(0:0/15:0/18:1(11Z)/20:1(13Z))
CL(15:0/15:0/18:1(11Z)/22:0) + Water => Pentadecanoic acid + MLCL(0:0/15:0/18:1(11Z)/22:0)
CL(15:0/15:0/18:1(11Z)/22:1(11Z)) + Water => Pentadecanoic acid + MLCL(0:0/15:0/18:1(11Z)/22:1(11Z))
CL(15:0/15:0/18:1(11Z)/22:1(9Z)) + Water => Pentadecanoic acid + MLCL(0:0/15:0/18:1(11Z)/22:1(9Z))
CL(15:0/15:0/18:1(11Z)/24:0) + Water => Pentadecanoic acid + MLCL(0:0/15:0/18:1(11Z)/24:0)
CL(15:0/15:0/18:1(11Z)/24:1(11Z)) + Water => Pentadecanoic acid + MLCL(0:0/15:0/18:1(11Z)/24:1(11Z))
CL(15:0/15:0/18:1(11Z)/24:1(9Z)) + Water => Pentadecanoic acid + MLCL(0:0/15:0/18:1(11Z)/24:1(9Z))
CL(15:0/15:0/18:1(9Z)/20:0) + Water => Pentadecanoic acid + MLCL(0:0/15:0/18:1(9Z)/20:0)
CL(15:0/15:0/18:1(9Z)/20:1(11Z)) + Water => Pentadecanoic acid + MLCL(0:0/15:0/18:1(9Z)/20:1(11Z))
CL(15:0/15:0/18:1(9Z)/20:1(13Z)) + Water => Pentadecanoic acid + MLCL(0:0/15:0/18:1(9Z)/20:1(13Z))
CL(15:0/15:0/18:1(9Z)/22:0) + Water => Pentadecanoic acid + MLCL(0:0/15:0/18:1(9Z)/22:0)
CL(15:0/15:0/18:1(9Z)/22:1(11Z)) + Water => Pentadecanoic acid + MLCL(0:0/15:0/18:1(9Z)/22:1(11Z))
CL(15:0/15:0/18:1(9Z)/22:1(9Z)) + Water => Pentadecanoic acid + MLCL(0:0/15:0/18:1(9Z)/22:1(9Z))
CL(15:0/15:0/18:1(9Z)/24:0) + Water => Pentadecanoic acid + MLCL(0:0/15:0/18:1(9Z)/24:0)
CL(15:0/15:0/18:1(9Z)/24:1(11Z)) + Water => Pentadecanoic acid + MLCL(0:0/15:0/18:1(9Z)/24:1(11Z))
CL(15:0/15:0/18:1(9Z)/24:1(9Z)) + Water => Pentadecanoic acid + MLCL(0:0/15:0/18:1(9Z)/24:1(9Z))
CL(15:0/15:0/20:0/20:1(11Z)) + Water => Pentadecanoic acid + MLCL(0:0/15:0/20:0/20:1(11Z))
CL(15:0/15:0/20:0/20:1(13Z)) + Water => Pentadecanoic acid + MLCL(0:0/15:0/20:0/20:1(13Z))
CL(15:0/15:0/20:0/22:0) + Water => Pentadecanoic acid + MLCL(0:0/15:0/20:0/22:0)
CL(15:0/15:0/20:0/22:1(11Z)) + Water => Pentadecanoic acid + MLCL(0:0/15:0/20:0/22:1(11Z))
CL(15:0/15:0/20:0/22:1(9Z)) + Water => Pentadecanoic acid + MLCL(0:0/15:0/20:0/22:1(9Z))
CL(15:0/15:0/20:1(11Z)/22:0) + Water => Pentadecanoic acid + MLCL(0:0/15:0/20:1(11Z)/22:0)
CL(15:0/15:0/20:1(11Z)/22:1(11Z)) + Water => Pentadecanoic acid + MLCL(0:0/15:0/20:1(11Z)/22:1(11Z))
CL(15:0/15:0/20:1(11Z)/22:1(9Z)) + Water => Pentadecanoic acid + MLCL(0:0/15:0/20:1(11Z)/22:1(9Z))
CL(15:0/15:0/20:1(13Z)/22:0) + Water => Pentadecanoic acid + MLCL(0:0/15:0/20:1(13Z)/22:0)
CL(15:0/15:0/20:1(13Z)/22:1(11Z)) + Water => Pentadecanoic acid + MLCL(0:0/15:0/20:1(13Z)/22:1(11Z))
CL(15:0/15:0/20:1(13Z)/22:1(9Z)) + Water => Pentadecanoic acid + MLCL(0:0/15:0/20:1(13Z)/22:1(9Z))
CL(15:0/15:1(11Z)/15:0/15:1(11Z)) + Water => Pentadecanoic acid + MLCL(0:0/15:1(11Z)/15:0/15:1(11Z))
CL(15:0/15:1(11Z)/15:0/15:1(9Z)) + Water => Pentadecanoic acid + MLCL(0:0/15:1(11Z)/15:0/15:1(9Z))
CL(15:0/15:1(11Z)/15:1(11Z)/15:1(11Z)) + Water => Pentadecanoic acid + MLCL(0:0/15:1(11Z)/15:1(11Z)/15:1(11Z))
CL(15:0/15:1(11Z)/15:1(11Z)/15:1(9Z)) + Water => Pentadecanoic acid + MLCL(0:0/15:1(11Z)/15:1(11Z)/15:1(9Z))
CL(15:0/15:1(11Z)/15:1(11Z)/23:1(11Z)) + Water => Pentadecanoic acid + MLCL(0:0/15:1(11Z)/15:1(11Z)/23:1(11Z))
CL(15:0/15:1(11Z)/15:1(11Z)/23:1(9Z)) + Water => Pentadecanoic acid + MLCL(0:0/15:1(11Z)/15:1(11Z)/23:1(9Z))
CL(15:0/15:1(11Z)/15:1(11Z)/25:0) + Water => Pentadecanoic acid + MLCL(0:0/15:1(11Z)/15:1(11Z)/25:0)
CL(15:0/15:1(11Z)/15:1(11Z)/25:1(11Z)) + Water => Pentadecanoic acid + MLCL(0:0/15:1(11Z)/15:1(11Z)/25:1(11Z))
CL(15:0/15:1(11Z)/15:1(11Z)/25:1(9Z)) + Water => Pentadecanoic acid + MLCL(0:0/15:1(11Z)/15:1(11Z)/25:1(9Z))
CL(15:0/15:1(11Z)/15:1(11Z)/27:0) + Water => Pentadecanoic acid + MLCL(0:0/15:1(11Z)/15:1(11Z)/27:0)
CL(15:0/15:1(11Z)/15:1(11Z)/27:1(11Z)) + Water => Pentadecanoic acid + MLCL(0:0/15:1(11Z)/15:1(11Z)/27:1(11Z))
CL(15:0/15:1(11Z)/15:1(11Z)/27:1(9Z)) + Water => Pentadecanoic acid + MLCL(0:0/15:1(11Z)/15:1(11Z)/27:1(9Z))
CL(15:0/15:1(11Z)/15:1(9Z)/15:1(11Z)) + Water => Pentadecanoic acid + MLCL(0:0/15:1(11Z)/15:1(9Z)/15:1(11Z))
CL(15:0/15:1(11Z)/15:1(9Z)/15:1(9Z)) + Water => Pentadecanoic acid + MLCL(0:0/15:1(11Z)/15:1(9Z)/15:1(9Z))
CL(15:0/15:1(11Z)/15:1(9Z)/23:1(11Z)) + Water => Pentadecanoic acid + MLCL(0:0/15:1(11Z)/15:1(9Z)/23:1(11Z))
CL(15:0/15:1(11Z)/15:1(9Z)/23:1(9Z)) + Water => Pentadecanoic acid + MLCL(0:0/15:1(11Z)/15:1(9Z)/23:1(9Z))
CL(15:0/15:1(11Z)/15:1(9Z)/25:0) + Water => Pentadecanoic acid + MLCL(0:0/15:1(11Z)/15:1(9Z)/25:0)
CL(15:0/15:1(11Z)/15:1(9Z)/25:1(11Z)) + Water => Pentadecanoic acid + MLCL(0:0/15:1(11Z)/15:1(9Z)/25:1(11Z))
CL(15:0/15:1(11Z)/15:1(9Z)/25:1(9Z)) + Water => Pentadecanoic acid + MLCL(0:0/15:1(11Z)/15:1(9Z)/25:1(9Z))
CL(15:0/15:1(11Z)/15:1(9Z)/27:0) + Water => Pentadecanoic acid + MLCL(0:0/15:1(11Z)/15:1(9Z)/27:0)
CL(15:0/15:1(11Z)/15:1(9Z)/27:1(11Z)) + Water => Pentadecanoic acid + MLCL(0:0/15:1(11Z)/15:1(9Z)/27:1(11Z))
CL(15:0/15:1(11Z)/15:1(9Z)/27:1(9Z)) + Water => Pentadecanoic acid + MLCL(0:0/15:1(11Z)/15:1(9Z)/27:1(9Z))
CL(15:0/15:1(11Z)/16:0/16:0) + Water => Pentadecanoic acid + MLCL(0:0/15:1(11Z)/16:0/16:0)
CL(15:0/15:1(11Z)/16:0/16:1(11Z)) + Water => Pentadecanoic acid + MLCL(0:0/15:1(11Z)/16:0/16:1(11Z))
CL(15:0/15:1(11Z)/16:0/16:1(9Z)) + Water => Pentadecanoic acid + MLCL(0:0/15:1(11Z)/16:0/16:1(9Z))

Enzyme or complex: Cardiolipin-specific phospholipase (Cardiolipin-specific deacylase 1, mitochondrial, CLD1, UniProt P53264) (part 31 of 37)